# Cardiolipin Biosynthesis CL(i-14:0/a-13:0/i-12:0/i-15:0)[rac] (SMP0589882)

Organism: Rattus norvegicus
Category: Metabolite Pathway / Metabolic
Propagated by homology from SMP0358617

## Description
Cardiolipin (CL) is an important component of the inner mitochondrial membrane where it constitutes about 20% of the total lipid composition. It is essential for the optimal function of numerous enzymes that are involved in mitochondrial energy metabolism (Wikipedia). Cardiolipin biosynthesis occurs mainly in the mitochondria, but there also exists an alternative synthesis route for CDP-diacylglycerol that takes place in the endoplasmic reticulum. This second route may supplement this pathway. All membrane-localized enzymes are coloured dark green in the image. First, dihydroxyacetone phosphate (or glycerone phosphate) from glycolysis is used by the cytosolic enzyme glycerol-3-phosphate dehydrogenase [NAD(+)] to synthesize sn-glycerol 3-phosphate. Second, the mitochondrial outer membrane enzyme glycerol-3-phosphate acyltransferase esterifies an acyl-group to the sn-1 position of sn-glycerol 3-phosphate to form 1-acyl-sn-glycerol 3-phosphate (lysophosphatidic acid or LPA). Third, the enzyme 1-acyl-sn-glycerol-3-phosphate acyltransferase converts LPA into phosphatidic acid (PA or 1,2-diacyl-sn-glycerol 3-phosphate) by esterifying an acyl-group to the sn-2 position of the glycerol backbone. PA is then transferred to the inner mitochondrial membrane to continue cardiolipin synthesis. Fourth, magnesium-dependent phosphatidate cytidylyltransferase catalyzes the conversion of PA into CDP-diacylglycerol. Fifth, CDP-diacylglycerol--glycerol-3-phosphate 3-phosphatidyltransferase synthesizes phosphatidylglycerophosphate (PGP). Sixth, phosphatidylglycerophosphatase and protein-tyrosine phosphatase dephosphorylates PGP to form phosphatidylglycerol (PG). Last, cardiolipin synthase catalyzes the synthesis of cardiolipin by transferring a phosphatidyl group from a second CDP-diacylglycerol to PG. It requires a divalent metal cation cofactor.

## References
PMID 15057822, PMID 22673903, PMID 15489334, PMID 15632090